bin1 (pavan-kumar-s/community_modelling): adenine and adenosine salvage III
Organism: an organism or community that the file does not name
20 reactions and 6 genes.

1. Adenosine aminohydrolase, EC 3.5.4.4
   H2O + H+ + Adenosine → NH3 + Inosine  (cytosol)
   Genes: NODE_1_1329458_1330447 or NODE_2_5461_4733

2. inosine:phosphate alpha-D-ribosyltransferase, EC 2.4.2.1
   Phosphate + Inosine ⇌ Ribose 1-phosphate + HYXN  (cytosol)
   Genes: NODE_2_5461_4733

3. IMP:diphosphate phospho-D-ribosyltransferase, EC 2.4.2.8
   PRPP + HYXN → PPi + H+ + IMP  (cytosol)
   Genes: NODE_5_306915_307448

4. Deoxyinosine:orthophosphate ribosyltransferase, EC 2.4.2.1
   Phosphate + Deoxyinosine ⇌ HYXN + deoxyribose-1-phosphate  (cytosol)
   Genes: NODE_2_5461_4733 or NODE_5_104003_105199

5. Deoxyguanosine:orthophosphate ribosyltransferase, EC 2.4.2.1
   Phosphate + Deoxyguanosine ⇌ Guanine + deoxyribose-1-phosphate  (cytosol)
   Genes: NODE_2_5461_4733 or NODE_5_104003_105199

6. GMP:diphosphate 5-phospho-alpha-D-ribosyltransferase, EC 2.4.2.8
   PRPP + Guanine → PPi + H+ + GMP  (cytosol)
   Genes: NODE_3_235117_235665 or NODE_3_28317_28763 or NODE_5_306915_307448

7. guanosine:phosphate alpha-D-ribosyltransferase, EC 2.4.2.1
   Phosphate + Guanosine ⇌ Ribose 1-phosphate + Guanine  (cytosol)
   Genes: NODE_2_5461_4733

8. Adenosine:phosphate alpha-D-ribosyltransferase, EC 2.4.2.1
   Phosphate + Adenosine ⇌ Adenine + Ribose 1-phosphate  (cytosol)
   Genes: NODE_2_5461_4733

9. AMP:diphosphate phospho-D-ribosyltransferase, EC 2.4.2.8
   Adenine + PRPP → PPi + H+ + AMP  (cytosol)
   Genes: NODE_3_235117_235665 or NODE_5_306915_307448

10. Deoxyadenosine:orthophosphate ribosyltransferase, EC 2.4.2.1
   Phosphate + Deoxyadenosine ⇌ Adenine + deoxyribose-1-phosphate  (cytosol)
   Genes: NODE_2_5461_4733

11. deoxyuridine:orthophosphate 2-deoxy-D-ribosyltransferase, EC 2.4.2.1
   Phosphate + Deoxyuridine ⇌ Uracil + deoxyribose-1-phosphate  (cytosol)
   Genes: NODE_2_5461_4733 or NODE_5_104003_105199

12. purine-nucleoside:phosphate ribosyltransferase, EC 2.4.2.1
   Phosphate + Nebularine ⇌ Ribose 1-phosphate + Purine  (cytosol)
   Genes: NODE_2_5461_4733

13. N-Ribosylnicotinamide:orthophosphate ribosyltransferase, EC 2.4.2.1
   Phosphate + N-Ribosylnicotinamide → H+ + Nicotinamide + Ribose 1-phosphate  (cytosol)
   Genes: NODE_2_5461_4733

14. Nicotinate D-ribonucleoside:orthophosphate ribosyltransferase, EC 2.4.2.1
   Phosphate + Nicotinate D-ribonucleoside → H+ + Ribose 1-phosphate + Niacin  (cytosol)
   Genes: NODE_2_5461_4733

15. Xanthosine:orthophosphate ribosyltransferase, EC 2.4.2.1
   Phosphate + Xanthosine → Ribose 1-phosphate + XAN  (cytosol)
   Genes: NODE_2_5461_4733

16. XMP:pyrophosphate phosphoribosyltransferase, EC 2.4.2.8
   PRPP + XAN → PPi + H+ + XMP  (cytosol)
   Genes: NODE_3_28317_28763 or NODE_5_306915_307448

17. Deoxyadenosine aminohydrolase, EC 3.5.4.4
   H2O + H+ + Deoxyadenosine → NH3 + Deoxyinosine  (cytosol)
   Genes: NODE_1_1329458_1330447 or NODE_2_5461_4733

18. 6-thioinosine 5'-monophosphate:diphosphate phospho-D-ribosyltransferase, EC 2.4.2.8
   PRPP + Mercaptopurine ⇌ PPi + 6-Thioinosine 5'-monophosphate  (cytosol)
   Genes: NODE_5_306915_307448

19. 6-methylthiopurine 5'-monophosphate ribonucleotide:diphosphate phospho-D-ribosyltransferase, EC 2.4.2.8
   PRPP + 6-Methylmercaptopurine → PPi + 6-Methylthioinosine-5'-monophosphate  (cytosol)
   Genes: NODE_5_306915_307448

20. 6-thioguanosine monophosphate:diphosphate phospho-D-ribosyltransferase, EC 2.4.2.8
   PRPP + Thioguanine ⇌ PPi + 6-Thioguanosine monophosphate  (cytosol)
   Genes: NODE_5_306915_307448